Cardiolipin Biosynthesis CL(8:0/21:0/i-22:0/i-24:0) (SMP0252894)

Organism: Homo sapiens
Category: Metabolite Pathway / Metabolic

Summary
Cardiolipin (CL) is an important component of the inner mitochondrial membrane where it constitutes about 20% of the total lipid composition. It is essential for the optimal function of numerous enzymes that are involved in mitochondrial energy metabolism (Wikipedia). Cardiolipin biosynthesis occurs mainly in the mitochondria, but there also exists an alternative synthesis route for CDP-diacylglycerol that takes place in the endoplasmic reticulum. This second route may supplement this pathway. All membrane-localized enzymes are coloured dark green in the image. First, dihydroxyacetone phosphate (or glycerone phosphate) from glycolysis is used by the cytosolic enzyme glycerol-3-phosphate dehydrogenase [NAD(+)] to synthesize sn-glycerol 3-phosphate. Second, the mitochondrial outer membrane enzyme glycerol-3-phosphate acyltransferase esterifies an acyl-group to the sn-1 position of sn-glycerol 3-phosphate to form 1-acyl-sn-glycerol 3-phosphate (lysophosphatidic acid or LPA). Third, the enzyme 1-acyl-sn-glycerol-3-phosphate acyltransferase converts LPA into phosphatidic acid (PA or 1,2-diacyl-sn-glycerol 3-phosphate) by esterifying an acyl-group to the sn-2 position of the glycerol backbone. PA is then transferred to the inner mitochondrial membrane to continue cardiolipin synthesis. Fourth, magnesium-dependent phosphatidate cytidylyltransferase catalyzes the conversion of PA into CDP-diacylglycerol. Fifth, CDP-diacylglycerol--glycerol-3-phosphate 3-phosphatidyltransferase synthesizes phosphatidylglycerophosphate (PGP). Sixth, phosphatidylglycerophosphatase and protein-tyrosine phosphatase dephosphorylates PGP to form phosphatidylglycerol (PG). Last, cardiolipin synthase catalyzes the synthesis of cardiolipin by transferring a phosphatidyl group from a second CDP-diacylglycerol to PG. It requires a divalent metal cation cofactor.

References
PMID 16678169, PMID 21173190, PMID 22409430, PMID 18238778, PMID 16460752, PMID 24549054, PMID 7772607, PMID 14702039, PMID 17974005